AGORA2 Acinetobacter baumannii WC 692: Valine, leucine, and isoleucine metabolism
Organism: Acinetobacter baumannii WC 692
36 reactions and 45 genes.

reaction | equation | compartment | EC | gene rule | PMID
3-hydroxyisobutyryl-CoA hydrolase | (S)-3-Hydroxyisobutyryl-CoA + Water => 3-hydroxy-2-methylpropanoate + Coenzyme A + proton | cytosol | 3.1.2.4 | ACINWC692_RS21355 or ACINWC692_RS08125 | -
3 hydroxyisobutyrate dehydrogenase | 3-hydroxy-2-methylpropanoate + Nicotinamide adenine dinucleotide => 2-methyl-3-oxopropanoate + proton + Nicotinamide adenine dinucleotide - reduced | cytosol | 1.1.1.31 | ACINWC692_RS08145 or (ACINWC692_RS12610 or ACINWC692_RS17965 or ACINWC692_RS09155 or ACINWC692_RS09885 or ACINWC692_RS07915) | -
methylmalonate-semialdehyde dehydrogenase | 2-methyl-3-oxopropanoate + Coenzyme A + Nicotinamide adenine dinucleotide => Carbon dioxide + Nicotinamide adenine dinucleotide - reduced + Propanoyl-CoA | cytosol | 1.2.1.27 | ACINWC692_RS08150 or ACINWC692_RS23345 | -
acyl-CoA dehydrogenase (Isobutiryl-CoA) | 2 isobutyryl-CoA(4-) + O2 => 2 2-Methylprop-2-enoyl-CoA + 2 Water | cytosol | 1.3.8.1 | ACINWC692_RS08135 or ACINWC692_RS19635 or ACINWC692_RS09830 or ACINWC692_RS09900 or ACINWC692_RS12605 | -
2-Methylpropanoyl-coa[c]:(acceptor) 2,3-oxidoreductase | Flavin adenine dinucleotide oxidized + isobutyryl-CoA(4-) <=> 2-Methylprop-2-enoyl-CoA + Flavin adenine dinucleotide reduced | cytosol | 1.3.8.1, 1.3.8.7, 1.3.99.12 | ACINWC692_RS21105 | -
dihydroxy-acid dehydratase (2,3-dihydroxy-3-methylbutanoate) | (R)-2,3-Dihydroxy-3-methylbutanoate => 3-methyl-2-oxobutanoate + Water | cytosol | 4.2.1.9 | 903913.3.2232.peg | -
3-methyl-2-oxobutanoate synthase | 3-Carboxy-3-hydroxy-4-methylpentanoate + Coenzyme A + proton <=> 3-methyl-2-oxobutanoate + Acetyl-CoA + Water | cytosol | 2.3.3.13, 4.1.3.12 | 903913.3.432.peg | -
Valine Transaminase | 2-Oxoglutarate + L-valine <=> 3-methyl-2-oxobutanoate + L-glutamate | cytosol | 2.6.1.42, 2.6.1.6 | 903913.3.2607_18.peg | -
Isoleucine Transaminase | 2-Oxoglutarate + L-isoleucine <=> 3-methyl-2-oxopentanoate + L-glutamate | cytosol | 2.6.1.42 | 903913.3.2607_18.peg | -
2-oxoisovalerate dehydrogenase (acylating; 3-methyl-2-oxopentanoate) | 3-methyl-2-oxopentanoate + Coenzyme A + Nicotinamide adenine dinucleotide => 2-methylbutanoyl-CoA(4-) + Carbon dioxide + Nicotinamide adenine dinucleotide - reduced | cytosol | 1.2.1.25 | - | -
(S)-2-methylbutanoyl-coa[c]:acceptor 2,3-oxidoreductase | 2-methylbutanoyl-CoA(4-) + Flavin adenine dinucleotide oxidized <=> 2-methylcrotonoyl-CoA(4-) + Flavin adenine dinucleotide reduced | cytosol | 1.3.8.1, 1.3.8.7, 1.3.99.12 | ACINWC692_RS21105 | -
(S)-2-methylbutanoyl-CoA:oxygen 2,3-oxidoreductase | 2 2-methylbutanoyl-CoA(4-) + O2 => 2 2-methylcrotonoyl-CoA(4-) + 2 Water | cytosol | 1.3.8.1 | (ACINWC692_RS23850 or ACINWC692_RS15385 or ACINWC692_RS20430 or ACINWC692_RS23580 or ACINWC692_RS24380 or ACINWC692_RS08095) or (ACINWC692_RS08135 or ACINWC692_RS09900 or ACINWC692_RS12605 or ACINWC692_RS19635 or ACINWC692_RS09830) | -
Leucine Transaminase | 2-Oxoglutarate + L-leucine <=> 4-methyl-2-oxopentanoate + L-glutamate | cytosol | 2.6.1.42, 2.6.1.6, 2.6.1.67 | 903913.3.2607_18.peg | -
2-oxoisovalerate dehydrogenase (acylating; 4-methyl-2-oxopentaoate) | 4-methyl-2-oxopentanoate + Coenzyme A + Nicotinamide adenine dinucleotide <=> Carbon dioxide + Isovaleryl-CoA + Nicotinamide adenine dinucleotide - reduced | cytosol | 1.2.1.25 | - | -
3-Methylbutanoyl-CoA:(acceptor) 2,3-oxidoreductase | Flavin adenine dinucleotide oxidized + Isovaleryl-CoA <=> 3-methylbut-2-enoyl-CoA(4-) + Flavin adenine dinucleotide reduced | cytosol | 1.3.8.4 | ACINWC692_RS09975 | -
Methylcrotonyl-CoA carboxylase | 3-methylbut-2-enoyl-CoA(4-) + ATP + Bicarbonate <=> trans-3-methylglutaconyl-CoA(5-) + ADP + proton + hydrogenphosphate | cytosol | 6.4.1.4 | ACINWC692_RS09960 or (ACINWC692_RS09970 and unknown gene) | -
(S)-3-Hydroxy-3-methylglutaryl-CoA hydro-lyase | Hydroxymethylglutaryl-CoA <=> trans-3-methylglutaconyl-CoA(5-) + Water | cytosol | 4.2.1.18 | ACINWC692_RS09965 | -
(2R,3S)-3-methylmalate:NAD+ oxidoreductase | D-erythro-3-Methylmalate + Nicotinamide adenine dinucleotide => 2-Oxobutanoate + Carbon dioxide + Nicotinamide adenine dinucleotide - reduced | cytosol | - | 903913.3.487.peg | -
(S)-2-Aceto-2-hydroxybutanoate pyruvate-lyase (carboxylating) | 2-Oxobutanoate + Hydroxy ethyl Thiamin diphosphate <=> (S)-2-Aceto-2-hydroxybutanoate + Thiamine diphosphate | cytosol | 2.2.1.6 | 903913.3.363_7.peg or 903913.3.364_6.peg | -
(S)-2-Aceto-2-hydroxybutanoate isomerase | (S)-2-Aceto-2-hydroxybutanoate <=> (R)-3-Hydroxy-3-methyl-2-oxopentanoate | cytosol | 1.1.1.86, 5.4.99.3 | ACINWC692_RS06750 | -
(R)-2,3-Dihydroxy-3-methylpentanoate:NADP+ oxidoreductase | (R)-2,3-Dihydroxy-3-methylpentanoate + Nicotinamide adenine dinucleotide phosphate <=> (R)-3-Hydroxy-3-methyl-2-oxopentanoate + proton + Nicotinamide adenine dinucleotide phosphate - reduced | cytosol | 1.1.1.86 | ACINWC692_RS06750 | -
ketol-acid reductoisomerase (2-Acetolactate) | (S)-2-Aceto-2-hydroxybutanoate + proton + Nicotinamide adenine dinucleotide phosphate - reduced <=> (R)-2,3-Dihydroxy-3-methylpentanoate + Nicotinamide adenine dinucleotide phosphate | cytosol | 1.1.1.86 | 903913.3.362.peg | -
Dihydroxy-acid dehydratase (2,3-dihydroxy-3-methylpentanoate) | (R)-2,3-Dihydroxy-3-methylpentanoate => 3-methyl-2-oxopentanoate + Water | cytosol | 4.2.1.9 | 903913.3.2232.peg | -
pyruvatethiamin diphosphate acetaldehydetransferase | proton + Pyruvate + Thiamine diphosphate => Carbon dioxide + Hydroxy ethyl Thiamin diphosphate | cytosol | 2.2.1.6 | ACINWC692_RS14170 or (ACINWC692_RS06755 and ACINWC692_RS06760) or ACINWC692_RS05845 | -
2-Acetolactate pyruvate-lyase (carboxylating) | (S)-2-Acetolactate + Thiamine diphosphate <=> Hydroxy ethyl Thiamin diphosphate + Pyruvate | cytosol | 2.2.1.6 | 903913.3.363_7.peg or 903913.3.364_6.peg | -
Lipoamide synthase | S-Acetyldihydrolipoamide + Thiamine diphosphate => Hydroxy ethyl Thiamin diphosphate + lipoamide | cytosol | 1.2.4.1 | ACINWC692_RS05845 | -
3-isopropylmalate dehydrogenase (EC 1.1.1.85) | 3-Carboxy-2-hydroxy-4-methylpentanoate + Nicotinamide adenine dinucleotide <=> 3-Carboxy-4-methyl-2-oxopentanoate + proton + Nicotinamide adenine dinucleotide - reduced | cytosol | 1.1.1.85 | 903913.3.487.peg | -
2-Oxo-4-methyl-3-carboxypentanoate decarboxylation | 3-Carboxy-4-methyl-2-oxopentanoate + proton => 4-methyl-2-oxopentanoate + Carbon dioxide | cytosol | 1.1.1.85 | - | -
3-isopropylmalate dehydratase | 3-Carboxy-2-hydroxy-4-methylpentanoate <=> 2-Isopropylmaleate + Water | cytosol | 4.2.1.33 | 903913.3.489_16.peg or 903913.3.490_15.peg | -
2-isopropylmalate hydratase | 2-Isopropylmaleate + Water <=> 3-Carboxy-3-hydroxy-4-methylpentanoate | cytosol | 4.2.1.33 | 903913.3.489_16.peg or 903913.3.490_15.peg | -
ketol-acid reductoisomerase (2,3-dihydroxy-3-methylbutanoate) | (R)-2,3-Dihydroxy-3-methylbutanoate + Nicotinamide adenine dinucleotide phosphate <=> (S)-2-Acetolactate + proton + Nicotinamide adenine dinucleotide phosphate - reduced | cytosol | 1.1.1.86 | 903913.3.362.peg | -
(S)-2-Acetolactate isomerase | (S)-2-Acetolactate <=> 2-Oxo-3-hydroxyisovalerate | cytosol | 5.4.99.3, 1.1.1.86 | 903913.3.362.peg | -
ketol-acid reductoisomerase (2,3-dihydroxy-3-methylbutanoate) | (R)-2,3-Dihydroxy-3-methylbutanoate + Nicotinamide adenine dinucleotide phosphate <=> 2-Oxo-3-hydroxyisovalerate + proton + Nicotinamide adenine dinucleotide phosphate - reduced | cytosol | 1.1.1.86 | 903913.3.362.peg | -
2-Methylacetyl-CoA thiolase | 2-methylacetoacetyl-CoA(4-) + Coenzyme A => Acetyl-CoA + Propanoyl-CoA | cytosol | 2.3.1.16 | ACINWC692_RS18010 or ACINWC692_RS12145 or ACINWC692_RS07920 or ACINWC692_RS17970 or ACINWC692_RS20620 | -
methylmalonate-semialdehyde dehydrogenase (malonic semialdehyde) | Coenzyme A + 3-oxopropanoate + Nicotinamide adenine dinucleotide => Acetyl-CoA + Carbon dioxide + Nicotinamide adenine dinucleotide - reduced | cytosol | 1.2.1.27 | ACINWC692_RS23345 or ACINWC692_RS08150 | -
3-oxoacid CoA-transferase (Succinyl-CoA: acetoacetate) | Acetoacetate + Succinyl-CoA => Acetoacetyl-CoA + Succinate | cytosol | 2.8.3.5 | - | -